Cardiolipin Biosynthesis CL(10:0/10:0/11:0/a-15:0) (SMP0175325, PW177017)

Organism: Homo sapiens
Category: Metabolite Pathway / Metabolic

Description
Cardiolipin (CL) is an important component of the inner mitochondrial membrane where it constitutes about 20% of the total lipid composition. It is essential for the optimal function of numerous enzymes that are involved in mitochondrial energy metabolism (Wikipedia). Cardiolipin biosynthesis occurs mainly in the mitochondria, but there also exists an alternative synthesis route for CDP-diacylglycerol that takes place in the endoplasmic reticulum. This second route may supplement this pathway. All membrane-localized enzymes are coloured dark green in the image. First, dihydroxyacetone phosphate (or glycerone phosphate) from glycolysis is used by the cytosolic enzyme glycerol-3-phosphate dehydrogenase [NAD(+)] to synthesize sn-glycerol 3-phosphate. Second, the mitochondrial outer membrane enzyme glycerol-3-phosphate acyltransferase esterifies an acyl-group to the sn-1 position of sn-glycerol 3-phosphate to form 1-acyl-sn-glycerol 3-phosphate (lysophosphatidic acid or LPA). Third, the enzyme 1-acyl-sn-glycerol-3-phosphate acyltransferase converts LPA into phosphatidic acid (PA or 1,2-diacyl-sn-glycerol 3-phosphate) by esterifying an acyl-group to the sn-2 position of the glycerol backbone. PA is then transferred to the inner mitochondrial membrane to continue cardiolipin synthesis. Fourth, magnesium-dependent phosphatidate cytidylyltransferase catalyzes the conversion of PA into CDP-diacylglycerol. Fifth, CDP-diacylglycerol--glycerol-3-phosphate 3-phosphatidyltransferase synthesizes phosphatidylglycerophosphate (PGP). Sixth, phosphatidylglycerophosphatase and protein-tyrosine phosphatase dephosphorylates PGP to form phosphatidylglycerol (PG). Last, cardiolipin synthase catalyzes the synthesis of cardiolipin by transferring a phosphatidyl group from a second CDP-diacylglycerol to PG. It requires a divalent metal cation cofactor.

Reactions among these elements
1. Dihydroxyacetone phosphate + NADH => Glycerol 3-phosphate + NAD; catalyst: Glycerol-3-phosphate dehydrogenase [NAD(+)], cytoplasmic (GPD1)
2. Decanoyl-CoA + Glycerol 3-phosphate => Coenzyme A + LysoPA(10:0/0:0); catalyst: Glycerol-3-phosphate acyltransferase (GPAM), glycerol-3-phosphate acyltransferase
3. LysoPA(10:0/0:0) + Decanoyl-CoA => Coenzyme A + PA(10:0/10:0); catalyst: 1-Acyl-sn-glycerol-3-phosphate acyltransferase epsilon

Proteins
Glycerol-3-phosphate dehydrogenase [NAD(+)], cytoplasmic (GPD1, P21695); 1-Acyl-sn-glycerol-3-phosphate acyltransferase epsilon (AGPAT5, Q9NUQ2); Phosphatidate cytidylyltransferase 2 (CDS2, O95674); CDP-diacylglycerol--glycerol-3-phosphate 3-phosphatidyltransferase, mitochondrial (PGS1, Q32NB8); Phosphatidylglycerophosphatase and protein-tyrosine phosphatase 1 (PTPMT1, Q8WUK0); Cardiolipin synthase (CRLS1, Q9UJA2); Glycerol-3-phosphate acyltransferase

Genes in the diagram
GPAM

Metabolites
CDP-DG(10:0/10:0); Coenzyme A; Cytidine monophosphate; Cytidine triphosphate; Decanoyl-CoA; Dihydroxyacetone phosphate; Glycerol 3-phosphate; Hydrogen Ion; LysoPA(10:0/0:0); NAD; NADH; PA(10:0/10:0); PG(16:0/16:0); PGP(10:0/10:0); Phosphate; Pyrophosphate; Water

References
PMID 16678169, PMID 21173190, PMID 22409430, PMID 18238778, PMID 16460752, PMID 24549054, PMID 7772607, PMID 14702039, PMID 17974005